AGORA2 Thermus scotoductus DSM 8553: Valine, leucine, and isoleucine metabolism
Organism: Thermus scotoductus DSM 8553
32 reactions and 22 genes.

reaction | equation | compartment | EC | gene rule | PMID
(R)-2,3-Dihydroxy-3-methylpentanoate:NADP+ oxidoreductase | (R)-2,3-Dihydroxy-3-methylpentanoate + NADP+ <=> (R)-3-Hydroxy-3-methyl-2-oxopentanoate + H+ + NADPH | cytosol | 1.1.1.86 | ilvC [F604_RS0101030] | -
(S)-2-Aceto-2-hydroxybutanoate isomerase | (S)-2-Aceto-2-hydroxybutanoate <=> (R)-3-Hydroxy-3-methyl-2-oxopentanoate | cytosol | 1.1.1.86, 5.4.99.3 | ilvC [F604_RS0101030] | -
(S)-2-methylbutanoyl-CoA:enzyme N6-(dihydrolipoyl)lysine S-(2-methylbutanoyl)transferase | 2-methylbutanoyl-CoA(4-) + dihydrolipoamide <=> S-(2-Methylbutanoyl)-dihydrolipoamide + CoA | cytosol | 2.3.1.168 | F604_RS0103380 | -
3-methylbutanoyl-CoA:enzyme N6-(dihydrolipoyl)lysine | dihydrolipoamide + Isovaleryl-CoA <=> S-(2-Methylbutanoyl)-dihydrolipoamide + CoA | cytosol | 2.3.1.168 | F604_RS0103380 | -
LPAMMBT2 | 2-Methyl-1-hydroxybutyl-TPP + lipoamide <=> S-(2-Methylbutanoyl)-dihydrolipoamide + Thiamine diphosphate | cytosol | 1.2.4.4 | F604_RS0103365 and F604_RS0103360 | -
Branched-chain alpha-keto acid dehydrogenase, E1 component, beta subunit (EC 1.2.4.4) | 3-methyl-2-oxobutanoate + H+ + Thiamine diphosphate => 2-Methyl-1-hydroxypropyl-TPP + CO2 | cytosol | 1.2.4.4 | F604_RS0103360 and F604_RS0103365 | -
LPAMMPT | 2-Methyl-1-hydroxypropyl-TPP + lipoamide <=> S-(2-Methylpropanoyl)-dihydrolipoamide + Thiamine diphosphate | cytosol | 1.2.4.4 | F604_RS0103365 and F604_RS0103360 | -
2-methylpropanoyl-coa[c]:enzyme N6-(dihydrolipoyl)lysine | dihydrolipoamide + isobutyryl-CoA(4-) <=> S-(2-Methylpropanoyl)-dihydrolipoamide + CoA | cytosol | 2.3.1.168 | F604_RS0103380 | -
3 methyl 2 oxopentanoate decarboxylase | 3-methyl-2-oxopentanoate + H+ + Thiamine diphosphate => 2-Methyl-1-hydroxybutyl-TPP + CO2 | cytosol | 1.2.4.4 | F604_RS0103365 and F604_RS0103360 | -
4-methyl-2-oxopentanoate decarboxylase | 4-methyl-2-oxopentanoate + H+ + Thiamine diphosphate => 3-Methyl-1-hydroxybutyl-TPP + CO2 | cytosol | 1.2.4.4 | F604_RS0103365 and F604_RS0103360 | -
LPAMMBT | 3-Methyl-1-hydroxybutyl-TPP + lipoamide <=> S-(3-Methylbutanoyl)-dihydrolipoamide + Thiamine diphosphate | cytosol | 1.2.4.4 | F604_RS0103365 and F604_RS0103360 | -
(S)-2-Aceto-2-hydroxybutanoate pyruvate-lyase (carboxylating) | 2-Oxobutanoate + Hydroxy ethyl Thiamin diphosphate <=> (S)-2-Aceto-2-hydroxybutanoate + Thiamine diphosphate | cytosol | 2.2.1.6 | ilvB [F604_RS0101020] and ilvN [F604_RS0101025] | -
pyruvatethiamin diphosphate acetaldehydetransferase | H+ + Pyruvate + Thiamine diphosphate => CO2 + Hydroxy ethyl Thiamin diphosphate | cytosol | 2.2.1.6 | (ilvB [F604_RS0101020] and ilvN [F604_RS0101025]) or aceE [F604_RS0104445] | -
2-Acetolactate pyruvate-lyase (carboxylating) | (S)-2-Acetolactate + Thiamine diphosphate <=> Hydroxy ethyl Thiamin diphosphate + Pyruvate | cytosol | 2.2.1.6 | ilvB [F604_RS0101020] and ilvN [F604_RS0101025] | -
Lipoamide synthase | S-Acetyldihydrolipoamide + Thiamine diphosphate => Hydroxy ethyl Thiamin diphosphate + lipoamide | cytosol | 1.2.4.1 | aceE [F604_RS0104445] | -
(S)-2-methylbutanoyl-CoA:oxygen 2,3-oxidoreductase | 2 2-methylbutanoyl-CoA(4-) + O2 => 2 2-methylcrotonoyl-CoA(4-) + 2 H2O | cytosol | 1.3.8.1 | F604_RS0102035 or F604_RS0108430 or F604_RS0103640 | -
acyl-CoA dehydrogenase (Isobutiryl-CoA) | 2 isobutyryl-CoA(4-) + O2 => 2 2-Methylprop-2-enoyl-CoA + 2 H2O | cytosol | 1.3.8.1 | F604_RS0108430 or F604_RS0102035 or F604_RS0103640 | -
dihydroxy-acid dehydratase (2,3-dihydroxy-3-methylbutanoate) | (R)-2,3-Dihydroxy-3-methylbutanoate => 3-methyl-2-oxobutanoate + H2O | cytosol | 4.2.1.9 | ilvD [F604_RS0100790] | -
3-methyl-2-oxobutanoate synthase | 3-Carboxy-3-hydroxy-4-methylpentanoate + CoA + H+ <=> 3-methyl-2-oxobutanoate + Acetyl-CoA + H2O | cytosol | 2.3.3.13, 4.1.3.12 | F604_RS0101035 | -
Valine Transaminase | 2-Oxoglutarate + L-valine <=> 3-methyl-2-oxobutanoate + L-glutamate | cytosol | 2.6.1.42, 2.6.1.6 | F604_RS0108175 | -
Isoleucine Transaminase | 2-Oxoglutarate + L-isoleucine <=> 3-methyl-2-oxopentanoate + L-glutamate | cytosol | 2.6.1.42 | F604_RS0108175 | -
Leucine Transaminase | 2-Oxoglutarate + L-leucine <=> 4-methyl-2-oxopentanoate + L-glutamate | cytosol | 2.6.1.42, 2.6.1.6, 2.6.1.67 | F604_RS0108175 | -
Dihydroxy-acid dehydratase (2,3-dihydroxy-3-methylpentanoate) | (R)-2,3-Dihydroxy-3-methylpentanoate => 3-methyl-2-oxopentanoate + H2O | cytosol | 4.2.1.9 | ilvD [F604_RS0100790] | -
3 hydroxyisobutyrate dehydrogenase | 3-hydroxy-2-methylpropanoate + NAD+ => 2-methyl-3-oxopropanoate + H+ + NADH | cytosol | 1.1.1.31 | F604_RS0103400 or F604_RS0101945 | -
3-isopropylmalate dehydrogenase (EC 1.1.1.85) | 3-Carboxy-2-hydroxy-4-methylpentanoate + NAD+ <=> 3-Carboxy-4-methyl-2-oxopentanoate + H+ + NADH | cytosol | 1.1.1.85 | leuB [F604_RS0100810] | -
3-isopropylmalate dehydratase | 3-Carboxy-2-hydroxy-4-methylpentanoate <=> 2-Isopropylmaleate + H2O | cytosol | 4.2.1.33 | leuD [F604_RS0100815] or leuC [F604_RS0100820] or (leuD [F604_RS0100815] and leuC [F604_RS0100820]) | -
2-isopropylmalate hydratase | 2-Isopropylmaleate + H2O <=> 3-Carboxy-3-hydroxy-4-methylpentanoate | cytosol | 4.2.1.33 | leuD [F604_RS0100815] or leuC [F604_RS0100820] or (leuD [F604_RS0100815] and leuC [F604_RS0100820]) | -
ketol-acid reductoisomerase (2,3-dihydroxy-3-methylbutanoate) | (R)-2,3-Dihydroxy-3-methylbutanoate + NADP+ <=> (S)-2-Acetolactate + H+ + NADPH | cytosol | 1.1.1.86 | ilvC [F604_RS0101030] | -
(S)-2-Acetolactate isomerase | (S)-2-Acetolactate <=> 2-Oxo-3-hydroxyisovalerate | cytosol | 5.4.99.3, 1.1.1.86 | ilvC [F604_RS0101030] | -
ketol-acid reductoisomerase (2,3-dihydroxy-3-methylbutanoate) | (R)-2,3-Dihydroxy-3-methylbutanoate + NADP+ <=> 2-Oxo-3-hydroxyisovalerate + H+ + NADPH | cytosol | 1.1.1.86 | ilvC [F604_RS0101030] | -
2-Methylacetyl-CoA thiolase | 2-methylacetoacetyl-CoA(4-) + CoA => Acetyl-CoA + Propanoyl-CoA | cytosol | 2.3.1.16 | F604_RS0101950 or F604_RS0102100 or F604_RS0110600 | -
Methylcrotonyl-CoA carboxylase | 3-methylbut-2-enoyl-CoA(4-) + ATP + Bicarbonate <=> trans-3-methylglutaconyl-CoA(5-) + ADP + H+ + phosphate | cytosol | 6.4.1.4 | unknown gene and F604_RS0102430 | -

Genes: ilvC, F604_RS0103380, F604_RS0103360, F604_RS0103365, F604_RS0101035, ilvB, ilvN, aceE, F604_RS0102035, F604_RS0108430, F604_RS0103640, ilvD, F604_RS0103400, F604_RS0101945, F604_RS0108175, leuB, leuD, leuC, F604_RS0101950, F604_RS0102100, F604_RS0110600, F604_RS0102430